One subsystem of Path2Models BMID000000141144, a genome-scale metabolic model of Pseudomonas fluorescens (strain Pf0-1): 14 reactions and 33 genes.
The model assigns no subsystems; reactions are grouped by the KEGG pathway of their KEGG reaction, so a group may be only a fragment of its pathway. Arrows are two-way because the pipeline did not curate directions.

1. Hydroquinone:oxygen oxidoreductase, EC 1.14.18.1
   2 H2O + 2 1,4-benzoquinone <=> 2 hydroquinone + dioxygen  (intracellular)
   Genes: Pfl01_3461
   KEGG R02363

2. R09083, EC 1.14.99.40
   5,6-dimethylbenzimidazole + H2O + D-erythrose 4-phosphate(2-) <=> FMNH2 + dioxygen  (intracellular)
   Genes: Pfl01_1643
   KEGG R09083

3. FMNH2:NADP+ oxidoreductase, EC 1.5.1.-, 1.5.1.29, 1.5.1.38, 1.5.1.39
   2 H(+) + flavin mononucleotide + NADPH <=> FMNH2 + NADP(+)  (intracellular)
   Genes: Pfl01_3915 or Pfl01_5415 or MetaCyc_GJBD_2231_MONOMER or MetaCyc_GJBD_2442_MONOMER or MetaCyc_GJBD_3969_MONOMER or MetaCyc_GJBD_5504_MONOMER
   KEGG R05706

4. FMNH2:NAD+ oxidoreductase, EC 1.5.1.-, 1.5.1.29, 1.5.1.39, 1.5.1.41, 1.5.1.42
   2 H(+) + NADH(2-) + flavin mononucleotide <=> FMNH2 + NAD(+)  (intracellular)
   Genes: Pfl01_3915 or Pfl01_5415 or MetaCyc_GJBD_902_MONOMER or MetaCyc_GJBD_1055_MONOMER or MetaCyc_GJBD_1303_MONOMER or MetaCyc_GJBD_2273_MONOMER or MetaCyc_GJBD_2287_MONOMER or MetaCyc_GJBD_2490_MONOMER or MetaCyc_GJBD_2524_MONOMER or MetaCyc_GJBD_5312_MONOMER
   KEGG R05705

5. 5-amino-6-(5-phosphoribitylamino)uracil:NADP+ 1'-oxidoreductase, EC 1.1.1.193
   H(+) + 5-amino-6-(5-phospho-D-ribosylamino)uracil + NADPH <=> 5-amino-6-(5-phospho-D-ribitylamino)uracil + NADP(+)  (intracellular)
   Genes: Pfl01_5019 or MetaCyc_GJBD_1607_MONOMER or MetaCyc_GJBD_5098_MONOMER
   KEGG R03458

6. R07280, EC 3.1.3.-
   5-amino-6-(D-ribitylamino)uracil + phosphate <=> 5-amino-6-(5-phospho-D-ribitylamino)uracil + H2O  (intracellular)
   KEGG R07280

7. ATP:FMN adenylyltransferase, EC 2.7.7.2
   H(+) + ATP + flavin mononucleotide <=> diphosphate(3-) + FAD  (intracellular)
   Genes: Pfl01_4853 or MetaCyc_GJBD_4932_MONOMER
   KEGG R00161

8. GTP 7,8-8,9-dihydrolase (diphosphate-forming), EC 3.5.4.25
   3 H2O + GTP <=> 2 H(+) + diphosphate(3-) + formate + 2,5-diamino-4-hydroxy-6-(5-phosphonatoribosylamino)pyrimidine(3-)  (intracellular)
   Genes: Pfl01_3240 or Pfl01_5011 or Pfl01_5017 or MetaCyc_GJBD_3288_MONOMER or MetaCyc_GJBD_5090_MONOMER or MetaCyc_GJBD_5096_MONOMER
   KEGG R00425

9. 2,5-Diamino-6-hydroxy-4-(5-phosphoribosylamino)-pyrimidine 2-aminohydrolase, EC 3.5.4.26
   H(+) + H2O + 2,5-diamino-4-hydroxy-6-(5-phosphonatoribosylamino)pyrimidine(3-) <=> NH4(+) + 5-amino-6-(5-phospho-D-ribosylamino)uracil  (intracellular)
   Genes: Pfl01_5019 or MetaCyc_GJBD_5098_MONOMER
   KEGG R03459

10. D-ribulose 5-phosphate formate-lyase (L-3,4-dihydroxybutan-2-one 4-phosphate-forming), EC 4.1.99.12
   H(+) + 1-deoxy-L-glycero-tetrulose 4-phosphate + formate <=> D-ribulose 5-phosphate(2-)  (intracellular)
   Genes: Pfl01_3240 or Pfl01_5017 or MetaCyc_GJBD_3288_MONOMER
   KEGG R07281

11. ATP:riboflavin 5'-phosphotransferase, EC 2.7.1.26
   H(+) + flavin mononucleotide + ADP <=> riboflavin + ATP  (intracellular)
   Genes: Pfl01_4853 or MetaCyc_GJBD_4932_MONOMER
   KEGG R00549

12. 6,7-Dimethyl-8-(1-D-ribityl)lumazine:6,7-dimethyl-8-(1-D-ribityl)lumazine 2,3-butanediyltransferase, EC 2.5.1.9
   H(+) + riboflavin + 5-amino-6-(D-ribitylamino)uracil <=> H(+) + 2 6,7-dimethyl-8-(1-D-ribityl)lumazine  (intracellular)
   Genes: Pfl01_5018 or MetaCyc_GJBD_4343_MONOMER or MetaCyc_GJBD_5095_MONOMER or MetaCyc_GJBD_5097_MONOMER
   KEGG R00066

13. 5-amino-6-(D-ribitylamino)uracil butanedionetransferase, EC 2.5.1.78, 2.5.1.9
   H(+) + 6,7-dimethyl-8-(1-D-ribityl)lumazine + 2 H2O + phosphate <=> H(+) + 1-deoxy-L-glycero-tetrulose 4-phosphate + 5-amino-6-(D-ribitylamino)uracil  (intracellular)
   Genes: Pfl01_4278 or Pfl01_5016 or MetaCyc_GJBD_5095_MONOMER
   KEGG R04457

14. CTP:riboflavin 5'-phosphotransferase, EC 2.7.1.161
   H(+) + CDP + flavin mononucleotide <=> riboflavin + CTP(3-)  (intracellular)
   Genes: Pfl01_4853
   KEGG R08574

Subsystem: Riboflavin metabolism